One subsystem of List of metabolite (bioasp/meneco), a genome-scale metabolic model of an organism or community that the file does not name: 5 reactions.
The model file names no subsystems; reactions are grouped by the subsystem or pathway that their identifiers have in BiGG, VMH, KEGG or MetaCyc, so a group may be only a fragment of its pathway.

reaction | equation | compartment | EC | gene rule | PMID
Carbon-dioxide:L-glutamine amido-ligase (ADP-forming, | H2O + 2 ATP + L-Glutamine + H2CO3 <=> Phosphate + 2 H+ + 2 ADP + L-Glutamate + Carbamoylphosphate | COO | - | - | -
N2-Acetyl-L-ornithine:2-oxoglutarate aminotransferase | 2-KETOGLUTARATE + N-Acetylornithine <=> L-Glutamate + 2-Acetamido-5-oxopentanoate | COO | - | - | -
Acetyl-CoA:L-glutamate N-acetyltransferase | L-Glutamate + Acetyl-CoA <=> H+ + CoA + N-Acetyl-L-glutamate | COO | - | - | -
L-Citrulline:L-aspartate ligase (AMP-forming) | ATP + L-Aspartate + Citrulline <=> H+ + PPi + AMP + L-Argininosuccinate | COO | - | - | -
N-(L-Argininosuccinate) arginie-lyase | L-Argininosuccinate <=> L-Arginine + Fumarate | COO | - | - | -

Subsystem: L-arginine biosynthesis I (via L-ornithine)